23974 (SBRG/Pseudomonas_putida_GEMs): Purine and Pyrimidine Biosynthesis
Organism: an organism or community that the file does not name
22 reactions and 20 genes.
The model file names no subsystems; reactions are grouped by the subsystem or pathway that their identifiers have in BiGG, VMH, KEGG or MetaCyc, so a group may be only a fragment of its pathway.

reaction | equation | compartment | EC | gene rule | PMID
adenylosuccinate synthase | L-Aspartate + GTP + IMP => N6-(1,2-Dicarboxyethyl)-AMP + GDP + 2 H+ + Phosphate | cytosol | 6.3.4.4 | PP_4889 | -
adenylsuccinate lyase | N6-(1,2-Dicarboxyethyl)-AMP <=> AMP + Fumarate | cytosol | 4.3.2.2 | PP_4016 | -
adenylosuccinate lyase | (S)-2-[5-Amino-1-(5-phospho-D-ribosyl)imidazole-4-carboxamido]succinate <=> 5-Amino-1-(5-Phospho-D-ribosyl)imidazole-4-carboxamide + Fumarate | cytosol | 4.3.2.2 | PP_4016 | -
phosphoribosylaminoimidazolecarboxamide formyltransferase | 10-Formyltetrahydrofolate + 5-Amino-1-(5-Phospho-D-ribosyl)imidazole-4-carboxamide <=> 5-Formamido-1-(5-phospho-D-ribosyl)imidazole-4-carboxamide + 5,6,7,8-Tetrahydrofolate | cytosol | 2.1.2.3 | PP_4822 | -
IMP cyclohydrolase | H2O + IMP <=> 5-Formamido-1-(5-phospho-D-ribosyl)imidazole-4-carboxamide | cytosol | 3.5.4.10 | PP_4822 | -
phosphoribosylglycinamide formyltransferase | 10-Formyltetrahydrofolate + N1-(5-Phospho-D-ribosyl)glycinamide <=> N2-Formyl-N1-(5-phospho-D-ribosyl)glycinamide + H+ + 5,6,7,8-Tetrahydrofolate | cytosol | 2.1.2.2 | PP_1664 | -
phosphoribosylformylglycinamidine synthase | ATP + N2-Formyl-N1-(5-phospho-D-ribosyl)glycinamide + L-Glutamine + H2O => ADP + 2-(Formamido)-N1-(5-phospho-D-ribosyl)acetamidine + L-Glutamate + H+ + Phosphate | cytosol | 6.3.5.3 | PP_1037 | -
phosphoribosylaminoimidazole synthase | ATP + 2-(Formamido)-N1-(5-phospho-D-ribosyl)acetamidine => ADP + 5-amino-1-(5-phospho-D-ribosyl)imidazole + 2 H+ + Phosphate | cytosol | 6.3.3.1 | PP_1665 | -
phosphoribosylaminoimidazole carboxylase | 5-amino-1-(5-phospho-D-ribosyl)imidazole + ATP + Bicarbonate => 5-phosphoribosyl-5-carboxyaminoimidazole + ADP + H+ + Phosphate | cytosol | 6.3.4.18 | PP_5335 | -
phosphoribosylaminoimidazole carboxylase mutase rxn | 5-amino-1-(5-phospho-D-ribosyl)imidazole-4-carboxylate <=> 5-phosphoribosyl-5-carboxyaminoimidazole | cytosol | 5.4.99.18 | PP_5336 | -
Fumarate dependent DHORD | (S)-Dihydroorotate + Fumarate => Orotate + Succinate | cytosol | 1.3.98.1 | PP_2095 | -
orotate phosphoribosyltransferase | Orotidine 5'-phosphate + Diphosphate <=> Orotate + 5-Phospho-alpha-D-ribose 1-diphosphate | cytosol | 2.4.2.10 | PP_5291 | -
glutamine phosphoribosyldiphosphate amidotransferase | L-Glutamine + H2O + 5-Phospho-alpha-D-ribose 1-diphosphate => L-Glutamate + Diphosphate + 5-Phospho-beta-D-ribosylamine | cytosol | 2.4.2.14 | PP_2000 | -
aspartate carbamoyltransferase | L-Aspartate + Carbamoyl phosphate => N-Carbamoyl-L-aspartate + H+ + Phosphate | cytosol | 2.1.3.2 | PP_4998 and PP_4999 | -
dihydroorotase | (S)-Dihydroorotate + H2O <=> N-Carbamoyl-L-aspartate + H+ | cytosol | 3.5.2.3 | PP_1086 | -
CTP synthase glutamine | ATP + L-Glutamine + H2O + UTP => ADP + CTP + L-Glutamate + 2 H+ + Phosphate | cytosol | 6.3.4.2 | PP_1610 | -
dihydoorotic acid dehydrogenase quinone8 | (S)-Dihydroorotate + Ubiquinone-8 => Orotate + Ubiquinol-8 | cytosol | 1.3.3.1 | PP_2095 | -
GAR transformylase T | ATP + Formate + N1-(5-Phospho-D-ribosyl)glycinamide => ADP + N2-Formyl-N1-(5-phospho-D-ribosyl)glycinamide + H+ + Phosphate | cytosol | 2.1.2, 2.1.2.- | PP_1457 | -
IMP dehydrogenase | H2O + IMP + NAD+ => H+ + NADH + Xanthosine 5'-phosphate | cytosol | 1.1.1.205 | PP_1031 | -
GMP synthase | ATP + L-Glutamine + H2O + Xanthosine 5'-phosphate => AMP + L-Glutamate + GMP + 2 H+ + Diphosphate | cytosol | 6.3.5.2 | PP_1032 | -
orotidine 5 phosphate decarboxylase | H+ + Orotidine 5'-phosphate => CO2 + UMP | cytosol | 4.1.1.23 | PP_1815 | -
phosphoribosylaminoimidazolesuccinocarboxamide synthase | 5-amino-1-(5-phospho-D-ribosyl)imidazole-4-carboxylate + L-Aspartate + ATP => (S)-2-[5-Amino-1-(5-phospho-D-ribosyl)imidazole-4-carboxamido]succinate + ADP + H+ + Phosphate | cytosol | 6.3.2.6 | PP_1240 | -

Genes: PP_4016, PP_4889, PP_4822, PP_5335, PP_5336, PP_4998, PP_4999, PP_1610, PP_2095, PP_1086, PP_1664, PP_1457, PP_2000, PP_1032, PP_1031, PP_1815, PP_5291, PP_1665, PP_1240, PP_1037